One subsystem of Path2Models BMID000000140261, a genome-scale metabolic model of Syntrophomonas wolfei subsp. wolfei (strain DSM 2245B / Goettingen): 13 reactions and 27 genes.
The model assigns no subsystems; reactions are grouped by the KEGG pathway of their KEGG reaction, so a group may be only a fragment of its pathway. Arrows are two-way because the pipeline did not curate directions.

1. Acetyl-CoA:acetyl-CoA C-acetyltransferase, EC 2.3.1.16, 2.3.1.9
   CoA + acetoacetyl-CoA(4-) <-> 2 acetyl-CoA(4-)  (intracellular)
   Genes: Swol_0308 or Swol_0675 or Swol_0789 or Swol_1486 or Swol_1934 or Swol_2051

2. 2-methylpropanoyl-CoA:(acceptor) 2,3-oxidoreductase, EC 1.3.8.1, 1.3.8.7, 1.3.99.-, 1.3.99.12
   AH2 + methacrylyl-CoA <-> isobutyryl-CoA + an oxidized electron acceptor  (intracellular)
   Genes: Swol_0268 or Swol_0488 or Swol_0788 or Swol_1483 or Swol_1841

3. (S)-2-methylbutanoyl-CoA:acceptor 2,3-oxidoreductase, EC 1.3.8.1, 1.3.8.7, 1.3.99.12, 1.3.99.2, 1.3.99.3
   AH2 + 2-methylbut-2-enoyl-CoA <-> 2-methylbutanoyl-CoA + an oxidized electron acceptor  (intracellular)
   Genes: Swol_0268 or Swol_0488 or Swol_0788 or Swol_1483 or Swol_1841

4. (S)-2-methylbutanoyl-CoA:enzyme N6-(dihydrolipoyl)lysine S-(2-methylbutanoyl)transferase, EC 2.3.1.168
   dihydrolipoylprotein + 2-methylbutanoyl-CoA <-> CoA + [Dihydrolipoyllysine-residue (2-methylpropanoyl)transferase] S-(2-methylbutanoyl)dihydrolipoyllysine  (intracellular)
   Genes: Swol_1978

5. R07604, EC 1.2.4.4
   H(+) + [Dihydrolipoyllysine-residue (2-methylpropanoyl)transferase] S-(2-methylbutanoyl)dihydrolipoyllysine + Thiamine diphosphate <-> 2-Methyl-1-hydroxybutyl-TPP + Enzyme N6-(lipoyl)lysine  (intracellular)
   Genes: Swol_1978

6. R07603, EC 1.2.4.4
   2 H(+) + (S)-3-methyl-2-oxovalerate + Thiamine diphosphate <-> CO(2) + 2-Methyl-1-hydroxybutyl-TPP  (intracellular)
   Genes: Swol_1978

7. enzyme N6-(dihydrolipoyl)lysine:NAD+ oxidoreductase, EC 1.8.1.4
   H(+) + NADH(2-) + Enzyme N6-(lipoyl)lysine <-> dihydrolipoylprotein + NAD(+)  (intracellular)
   Genes: Swol_1978 or Swol_0036 or Swol_0037 or Swol_1398 or Swol_1399 or Swol_1400 or Swol_1401 or Swol_1374 or Swol_1375 or Swol_1376 or Swol_1377 or Swol_2234 or Swol_2235 or Swol_2236 or Swol_2237

8. L-leucine:NAD+ oxidoreductase (deaminating), EC 1.4.1.9
   H(+) + NADH(2-) + NH4(+) + 4-methyl-2-oxopentanoate <-> L-leucine zwitterion + H2O + NAD(+)  (intracellular)
   Genes: Swol_2148

9. L-Leucine:2-oxoglutarate aminotransferase, EC 2.6.1.42, 2.6.1.6, 2.6.1.67
   4-methyl-2-oxopentanoate + L-glutamate <-> L-leucine zwitterion + 2-oxoglutarate  (intracellular)
   Genes: Swol_2148

10. L-Valine:2-oxoglutarate aminotransferase, EC 2.6.1.42, 2.6.1.6
   3-methyl-2-oxobutanoate + L-glutamate <-> L-valine zwitterion + 2-oxoglutarate  (intracellular)
   Genes: Swol_2148

11. L-Isoleucine:2-oxoglutarate aminotransferase, EC 2.6.1.42, 2.6.1.67
   2-oxoglutarate + L-isoleucine zwitterion <-> (S)-3-methyl-2-oxovalerate + L-glutamate  (intracellular)
   Genes: Swol_2148

12. L-Isoleucine:oxygen oxidoreductase (deaminating), EC 1.4.3.2
   H2O + L-isoleucine zwitterion + dioxygen <-> NH4(+) + hydrogen peroxide + (S)-3-methyl-2-oxovalerate  (intracellular)
   Genes: Swol_2148

13. L-Valine:NAD+ oxidoreductase(deaminating), EC 1.4.1.23, 1.4.1.9
   H(+) + NADH(2-) + NH4(+) + 3-methyl-2-oxobutanoate <-> L-valine zwitterion + H2O + NAD(+)  (intracellular)
   Genes: Swol_2148

Subsystem: Valine, leucine and isoleucine degradation